One subsystem of SRR9222196.asm1 (Gibbons-Lab/2021_microbiome_course_data), a genome-scale metabolic model of an organism or community that the file does not name: 7 reactions and 6 genes.
The model file names no subsystems; reactions are grouped by the subsystem or pathway that their identifiers have in BiGG, VMH, KEGG or MetaCyc, so a group may be only a fragment of its pathway.

1. CHOLD3
   Choline + NADP+ -> Betaine aldehyde + H+ + NADPH  (cytosol)
   Genes: k141_42_93

2. Betaine-aldehyde dehydrogenase, EC 1.2.1.8
   Betaine aldehyde + H2O + NAD+ -> Glycine betaine + 2 H+ + NADH  (cytosol)
   Genes: k141_15_30

3. DABAAT, EC 2.6.1.76
   L-2,4-Diaminobutanoate + 2-Oxoglutarate + H+ -> L-Aspartate 4-semialdehyde + L-Glutamate  (cytosol)
   Genes: k141_28_75

4. Glycine-cleavage complex, EC 1.4.4.2
   Glycine + H+ + Lipoylprotein S2X -> S Aminomethyldihydrolipoylprotein CH6NS2X + CO2  (cytosol)
   Genes: k141_28_54

5. 2-Oxobutanoate dehydrogenase, cytosolic
   2-Oxobutanoate + CoA + NAD+ -> CO2 + NADH + Propanoyl-CoA  (cytosol)
   Genes: k141_28_54

6. Serine racemase, EC 5.1.1.10, 5.1.1.18
   L-Serine <-> D-Serine  (cytosol)
   Genes: k141_37_156

7. L-serine ammonia-lyase, EC 4.3.1.15, 4.3.1.17, 4.3.1.19
   L-Serine -> H+ + Ammonia + Pyruvate  (cytosol)
   Genes: k141_16_10

Genes: k141_15_30, k141_42_93, k141_28_75, k141_28_54, k141_37_156, k141_16_10

Subsystem: Glycine, serine and threonine metabolism